Arginine and proline metabolism in an organism or community that the file does not name
Subsystem of M_barkeri_iAF692 (ankueken/network_reduction_by_balanced_complexes), a genome-scale metabolic model of an organism or community that the file does not name. It holds 18 reactions.
The model file names no subsystems; reactions are grouped by the subsystem or pathway that their identifiers have in BiGG, VMH, KEGG or MetaCyc, so a group may be only a fragment of its pathway.

- N-Acetyl-L-glutamate + ATP C10H12N5O13P3 -> N-Acetyl-L-glutamyl 5-phosphate + ADP C10H12N5O10P2 in the cytosol. Acetylglutamate kinase (EC 2.7.2.8), no gene assigned.
- N-Acetyl-L-glutamyl 5-phosphate + H+ + NADPH -> N-Acetyl-L-glutamate 5-semialdehyde + NADP+ + Phosphate in the cytosol. N-acetyl-g-glutamyl-phosphate reductase (EC 1.2.1.38), no gene assigned.
- N-Acetyl-L-glutamate 5-semialdehyde + NADP+ + Phosphate -> N-Acetyl-L-glutamyl 5-phosphate + H+ + NADPH in the cytosol. N-acetyl-g-glutamyl-phosphate reductase (EC 1.2.1.38), no gene assigned.
- N-Acetyl-L-glutamate 5-semialdehyde + L-Glutamate -> N2-Acetyl-L-ornithine + 2-Oxoglutarate in the cytosol. Acetylornithine transaminase (EC 2.6.1.11), no gene assigned.
- N2-Acetyl-L-ornithine + 2-Oxoglutarate -> N-Acetyl-L-glutamate 5-semialdehyde + L-Glutamate in the cytosol. Acetylornithine transaminase (EC 2.6.1.11), no gene assigned.
- ATP C10H12N5O13P3 + L-Glutamate -> ADP C10H12N5O10P2 + L-Glutamate 5-phosphate in the cytosol. Glutamate 5-kinase (EC 2.7.2.11), no gene assigned.
- L-Glutamate 5-phosphate + H+ + NADH -> L-Glutamate 5-semialdehyde + NAD+ + Phosphate in the cytosol. Glutamate 5 semialdehyde dehydrogenase (EC 1.2.1.41), no gene assigned.
- 2 ATP C10H12N5O13P3 + L-Glutamine + H2O + Bicarbonate -> 2 ADP C10H12N5O10P2 + Carbamoyl phosphate + L-Glutamate + 2 H+ + Phosphate in the cytosol. Carbamoyl-phosphate synthase (glutamine-hydrolysing) (EC 6.3.5.5), no gene assigned.
- Carbamoyl phosphate + Ornithine -> L-Citrulline + H+ + Phosphate in the cytosol. Ornithine carbamoyltransferase (EC 2.1.3.3), no gene assigned.
- L-Aspartate + ATP C10H12N5O13P3 + L-Citrulline -> AMP C10H12N5O7P + N(omega)-(L-Arginino)succinate + H+ + Diphosphate in the cytosol. Argininosuccinate synthase (EC 6.3.4.5), no gene assigned.
- N(omega)-(L-Arginino)succinate -> L-Arginine + Fumarate in the cytosol. Argininosuccinate lyase (EC 4.3.2.1), no gene assigned.
- L-Arginine + H+ -> Agmatine + CO2 in the cytosol. Arginine decarboxylase (EC 4.1.1.19), no gene assigned.
- Agmatine + H2O -> Putrescine + Urea CH4N2O in the cytosol. Agmatinase (EC 3.5.3.11), no gene assigned.
- L-Arginine + Fumarate -> N(omega)-(L-Arginino)succinate in the cytosol. Argininosuccinate lyase (EC 4.3.2.1), no gene assigned.
- L-Citrulline + H+ + Phosphate -> Carbamoyl phosphate + Ornithine in the cytosol. Ornithine carbamoyltransferase (EC 2.1.3.3), no gene assigned.
- Ornithine -> Ammonium + L-Proline in the cytosol. Ornithine cyclodeaminase (EC 4.3.1.12), no gene assigned.
- H+ + Ornithine -> CO2 + Putrescine in the cytosol. Ornithine Decarboxylase (EC 4.1.1.17), no gene assigned.
- 1-Pyrroline-5-carboxylate + 2 H+ + NADH -> NAD+ + L-Proline in the cytosol. Pyrroline-5-carboxylate reductase(nadh) (EC 1.5.1.2, 1.5.99.8), no gene assigned.